One subsystem of Path2Models BMID000000142717, a genome-scale metabolic model of Pseudomonas aeruginosa NCGM2.S1: 28 reactions and 26 genes.
The model assigns no subsystems; reactions are grouped by the KEGG pathway of their KEGG reaction, so a group may be only a fragment of its pathway. Arrows are two-way because the pipeline did not curate directions.

1. Gentisate:oxygen 1,2-oxidoreductase (decyclizing), EC 1.13.11.4
   H(+) + 3-maleylpyruvate <-> dioxygen + 2,5-dihydroxybenzoate  (intracellular)
   Genes: NCGM2_3472

2. 4-Hydroxyphenylpyruvate:oxygen oxidoreductase (hydroxylating,decarboxylating), EC 1.13.11.27
   CO(2) + homogentisate <-> 3-(4-hydroxyphenyl)pyruvate + dioxygen  (intracellular)
   Genes: NCGM2_0248 or NCGM2_1641

3. L-tyrosine:2-oxoglutarate aminotransferase, EC 2.6.1.1, 2.6.1.5, 2.6.1.57, 2.6.1.9
   2-oxoglutarate + L-tyrosine zwitterion <-> 3-(4-hydroxyphenyl)pyruvate + L-glutamate  (intracellular)
   Genes: NCGM2_1156 or NCGM2_3539 or NCGM2_4276 or NCGM2_1646 or NCGM2_4266

4. L-Tyrosine:oxygen oxidoreductase (deaminating), EC 1.4.3.2
   H(+) + H2O + dioxygen + L-tyrosine zwitterion <-> H(+) + NH4(+) + 3-(4-hydroxyphenyl)pyruvate + hydrogen peroxide  (intracellular)
   Genes: NCGM2_1156 or NCGM2_1646 or NCGM2_3539 or NCGM2_4266 or NCGM2_4276

5. L-tyrosine:pyruvate aminotransferase, EC 2.6.1.58
   pyruvate + L-tyrosine zwitterion <-> 3-(4-hydroxyphenyl)pyruvate + L-alanine zwitterion  (intracellular)
   Genes: NCGM2_1156 or NCGM2_1646 or NCGM2_3539 or NCGM2_4266 or NCGM2_4276

6. L-Normetanephrine:oxygen oxidoreductase (deaminating) (copper-containing), EC 1.4.3.4
   H2O + dioxygen + L-Normetanephrine <-> NH4(+) + 3-methoxy-4-hydroxyphenylglycolaldehyde + hydrogen peroxide  (intracellular)
   Genes: NCGM2_5776

7. L-Metanephrine:oxygen oxidoreductase (deaminating) (flavin-containing), EC 1.4.3.4
   H(+) + H2O + dioxygen + Metanephrine <-> H(+) + 3-methoxy-4-hydroxyphenylglycolaldehyde + hydrogen peroxide + methylammonium  (intracellular)
   Genes: NCGM2_5776

8. 4-[(1R)-1-Hydroxy-2-(methylamino)ethyl]-1,2-benzenediol:oxygen oxidoreductase(deaminating)(flavin-containing), EC 1.4.3.4
   H2O + R-adrenaline + dioxygen <-> 3,4-dihydroxymandelaldehyde + hydrogen peroxide + methylammonium  (intracellular)
   Genes: NCGM2_5776

9. 4-[(1R)-2-Amino-1-hydroxyethyl]-1,2-benzenediol:oxygen oxidoreductase(deaminating)(flavin-containing), EC 1.4.3.4
   H(+) + H2O + dioxygen + noradrenaline <-> H(+) + NH4(+) + 3,4-dihydroxymandelaldehyde + hydrogen peroxide  (intracellular)
   Genes: NCGM2_5776

10. 3,4-dihydroxyphenylethyleneglycol:NAD+ oxidoreductase, EC 1.1.1.1
   3,4-dihydroxyphenylethyleneglycol + NAD(+) <-> H(+) + NADH(2-) + 3,4-dihydroxymandelaldehyde  (intracellular)
   Genes: NCGM2_3215 or NCGM2_4760 or NCGM2_6201

11. 4-hydroxyphenylacetate,NADH:oxygen oxidoreductase (3-hydroxylating), EC 1.14.14.9
   H2O + (3,4-dihydroxyphenyl)acetate + NAD(+) <-> H(+) + NADH(2-) + dioxygen + 4-hydroxyphenylacetate  (intracellular)
   Genes: NCGM2_5292 or NCGM2_5293

12. 3-Hydroxyphenylacetate,NADH:oxygen oxidoreductase (3-hydroxylating), EC 1.14.14.9
   H2O + (3,4-dihydroxyphenyl)acetate + NAD(+) <-> H(+) + NADH(2-) + 3-hydroxyphenylacetate + dioxygen  (intracellular)
   Genes: NCGM2_5292 or NCGM2_5293

13. 5-carboxymethyl-2-hydroxymuconic-semialdehyde:NAD+ oxidoreductase, EC 1.1.1.312, 1.2.1.45, 1.2.1.60
   2 H(+) + NADH(2-) + (3E)-5-oxopent-3-ene-1,2,5-tricarboxylate <-> 5-Carboxymethyl-2-hydroxymuconic semialdehyde + H2O + NAD(+)  (intracellular)
   Genes: NCGM2_5324

14. 3,4-Dihydroxyphenylacetate:oxygen 2,3-oxidoreductase (decyclizing), EC 1.13.11.15
   H(+) + 5-Carboxymethyl-2-hydroxymuconic semialdehyde <-> dioxygen + (3,4-dihydroxyphenyl)acetate  (intracellular)
   Genes: NCGM2_5325

15. 4-(2-Aminoethyl)-1,2-benzenediol:oxygen oxidoreductase(deaminating)(flavin-containing), EC 1.4.3.21, 1.4.3.4, 1.4.3.6, 1.4.9.2
   H2O + dopamine + dioxygen <-> 3,4-dihydroxyphenylacetaldehyde + NH4(+) + hydrogen peroxide  (intracellular)
   Genes: NCGM2_5776

16. 3-Methoxytyramine:oxygen oxidoreductase (deaminating) (copper-containing), EC 1.4.3.4
   H2O + 3-methoxytyramine + dioxygen <-> NH4(+) + hydrogen peroxide + (4-hydroxy-3-methoxyphenyl)acetaldehyde  (intracellular)
   Genes: NCGM2_5776

17. Tyramine:oxygen oxidoreductase(deaminating)(flavin-containing), EC 1.4.3.21, 1.4.3.22, 1.4.3.4, 1.4.3.6, 1.4.9.2
   H2O + dioxygen + tyramine <-> NH4(+) + hydrogen peroxide + (4-hydroxyphenyl)acetaldehyde  (intracellular)
   Genes: NCGM2_5776

18. Homogentisate:oxygen 1,2-oxidoreductase (decyclizing), EC 1.13.11.5
   H(+) + 4-maleylacetoacetate <-> homogentisate + dioxygen  (intracellular)
   Genes: NCGM2_2983

19. 5-carboxymethyl-2-hydroxymuconic-semialdehyde:NADP+ oxidoreductase, EC 1.1.1.312, 1.2.1.45
   H(+) + H(+) + (3E)-5-oxopent-3-ene-1,2,5-tricarboxylate + NADPH <-> 5-Carboxymethyl-2-hydroxymuconic semialdehyde + H2O + NADP(+)  (intracellular)
   Genes: NCGM2_5324

20. 4-Maleylacetoacetate cis-trans-isomerase, EC 5.2.1.2
   4-maleylacetoacetate <-> 4-fumarylacetoacetate(2-)  (intracellular)
   Genes: NCGM2_2981

21. 4-fumarylacetoacetate fumarylhydrolase, EC 3.7.1.2
   H2O + 4-fumarylacetoacetate(2-) <-> H(+) + acetoacetate + fumarate(2-)  (intracellular)
   Genes: NCGM2_2982

22. 3-fumarylpyruvate fumarylhydrolase, EC 3.7.1.-, 3.7.1.20, 3.7.1.5
   H2O + 3-fumarylpyruvate <-> H(+) + pyruvate + fumarate(2-)  (intracellular)
   Genes: NCGM2_3473

23. 4-hydroxy-2-oxo-heptandioate succinate semialdehyde-lyase (pyruvate-forming), EC 4.1.2.-, 4.1.2.n4
   4-oxobutanoate + pyruvate <-> 4-hydroxy-2-ketopimelate  (intracellular)
   Genes: NCGM2_5329

24. R04895, EC 4.2.1.-
   2-oxohept-3-enedioate + H2O <-> 4-hydroxy-2-ketopimelate  (intracellular)
   Genes: NCGM2_5328

25. R04131, EC 4.2.1.-
   H2O + 2-Oxohept-3-enedioate <-> 4-hydroxy-2-ketopimelate  (intracellular)
   Genes: NCGM2_5328

26. 5-Carboxymethyl-2-hydroxymuconate delta2,delta4-2-oxo,delta3-isomerase, EC 5.3.3.10
   (3E)-5-oxopent-3-ene-1,2,5-tricarboxylate <-> 5-Carboxy-2-oxohept-3-enedioate  (intracellular)
   Genes: NCGM2_2938 or NCGM2_5326

27. 5-oxopent-3-ene-1,2,5-tricarboxylate carboxy-lyase, EC 4.1.1.68
   H(+) + 5-Carboxy-2-oxohept-3-enedioate <-> CO(2) + 2-oxohept-3-enedioate  (intracellular)
   Genes: NCGM2_5322 or NCGM2_5323

28. R04134, EC 5.3.3.-
   2-oxohept-3-enedioate <-> 2-Oxohept-3-enedioate  (intracellular)
   Genes: NCGM2_5322 or NCGM2_5323

Subsystem: Tyrosine metabolism